Organism: Bos taurus
Category: Metabolic
Propagated by homology from PW025805

Summary:
A triglyceride (TG, triacylglycerol, TAG, or triacylglyceride) is an ester derived from glycerol and three fatty acids. Triglycerides are the main constituents of body fat in humans and other animals, as well as vegetable fat. They are also present in the blood to enable the bidirectional transference of adipose fat and blood glucose from the liver, and are a major component of human skin oils. (Wikipedia) De novo biosynthesis of triglycerides is also known as the phosphatidic acid pathway, and it is mainly associated with the liver and adipose tissue. All membrane-localized enzymes are coloured dark green in the image. First, dihydroxyacetone phosphate (or glycerone phosphate) from glycolysis is used by the cytosolic enzyme glycerol-3-phosphate dehydrogenase [NAD(+)] to synthesize sn-glycerol 3-phosphate. Second, the mitochondrial outer membrane enzyme glycerol-3-phosphate acyltransferase esterifies an acyl-group to the sn-1 position of sn-glycerol 3-phosphate to form 1-acyl-sn-glycerol 3-phosphate (lysophosphatidic acid or LPA). The next three steps are localized to the endoplasmic reticulum membrane. The enzyme 1-acyl-sn-glycerol-3-phosphate acyltransferase converts LPA into phosphatidic acid (1,2-diacyl-sn-glycerol 3-phosphate) by esterifying an acyl-group to the sn-2 position of the glycerol backbone. Next, magnesium-dependent phosphatidate phosphatase catalyzes the conversion of phosphatidic acid into diacylglycerol. Last, the enzyme diacylglycerol O-acyltransferase synthesizes triacylglycerol from diacylglycerol and a fatty acyl-CoA.

Reactions among these elements:
1. Dihydroxyacetone phosphate + NADH => Glycerol 3-phosphate + NAD; catalysed by Glycerol-3-phosphate dehydrogenase [NAD(+)], cytoplasmic (GPD1)
2. Arachidonyl-CoA + Glycerol 3-phosphate => Coenzyme A + LysoPA(20:4(5Z,8Z,11Z,14Z)/0:0); catalysed by Glycerol-3-phosphate acyltransferase (GNPAT)
3. LysoPA(20:4(5Z,8Z,11Z,14Z)/0:0) + Stearidonoyl-CoA => Coenzyme A + PA(20:4(5Z,8Z,11Z,14Z)/18:4(6Z,9Z,12Z,15Z)); catalysed by 1-Acyl-sn-glycerol-3-phosphate acyltransferase
4. PA(20:4(5Z,8Z,11Z,14Z)/18:4(6Z,9Z,12Z,15Z)) + Water => DG(20:4(5Z,8Z,11Z,14Z)/18:4(6Z,9Z,12Z,15Z)/0:0) + Phosphate; catalysed by Phosphatidate phosphatase
5. DG(20:4(5Z,8Z,11Z,14Z)/18:4(6Z,9Z,12Z,15Z)/0:0) + Stearidonoyl-CoA => TG(20:4(5Z,8Z,11Z,14Z)/18:4(6Z,9Z,12Z,15Z)/18:4(6Z,9Z,12Z,15Z)) + Coenzyme A; catalysed by Diacylglycerol O-acyltransferase

Proteins:
Glycerol-3-phosphate dehydrogenase [NAD(+)], cytoplasmic (GPD1, Q5EA88)

Metabolites:
Arachidonyl-CoA; Coenzyme A; DG(20:4(5Z,8Z,11Z,14Z)/18:4(6Z,9Z,12Z,15Z)/0:0); Dihydroxyacetone phosphate; Glycerol 3-phosphate; Hydrogen Ion; LysoPA(20:4(5Z,8Z,11Z,14Z)/0:0); NAD; NADH; PA(20:4(5Z,8Z,11Z,14Z)/18:4(6Z,9Z,12Z,15Z)); Phosphate; Stearidonoyl-CoA; TG(20:4(5Z,8Z,11Z,14Z)/18:4(6Z,9Z,12Z,15Z)/18:4(6Z,9Z,12Z,15Z)); Water

Pathway: De Novo Triacylglycerol Biosynthesis TG(20:4(5Z,8Z,11Z,14Z)/18:4(6Z,9Z,12Z,15Z)/18:4(6Z,9Z,12Z,15Z)) (PW158870)